SRR9222218.asm1 (Gibbons-Lab/2021_microbiome_course_data): Redox Metabolism
Organism: an organism or community that the file does not name
4 reactions and 8 genes.
The model file names no subsystems; reactions are grouped by the subsystem or pathway that their identifiers have in BiGG, VMH, KEGG or MetaCyc, so a group may be only a fragment of its pathway.

1. Aldehyde dehydrogenase  formaldehyde  NAD, EC 1.2.1.46
   Formaldehyde + H2O + NAD+ => Formate + 2 H+ + NADH  (cytosol)
   Genes: k141_104_61 or k141_224_24 or k141_224_25 or k141_31_19 or k141_6_9
   Rhea 16425, 16426; KEGG R00604; MetaNetX MNXR95732

2. CYTBD2
   2 H+ [cytosol] + Menaquinol 8 [cytosol] + 0.5 O2 [cytosol] => H2O [cytosol] + 2 H+ [extracellular space] + Menaquinone 8 [cytosol]
   Genes: k141_215_7
   MetaNetX MNXR97032

3. CMCBTFL
   Carboxymycobactin T (R=8 carbon, final carbon is carboxyl group) [cytosol] + Iron (Fe3+) [extracellular space] => Iron(III) chelated carboxymycobactin T (R=8 carbon, final carbon is carboxyl group) [cytosol]
   Genes: k141_144_17 and k141_216_41
   MetaNetX MNXR96798

4. CMCBTFU
   Iron(III) chelated carboxymycobactin T (R=8 carbon, final carbon is carboxyl group) => Carboxymycobactin T (R=8 carbon, final carbon is carboxyl group) + Iron (Fe3+) + H+  (cytosol)
   Genes: k141_144_17 and k141_216_41
   MetaNetX MNXR96799